BiGGr 562_46724: Reactions with no subsystem (part 4 of 4)
Organism: Escherichia coli (genome 562.46724)
579 reactions and 254 genes.

- 1-octadec-11-enoyl-sn-glycerol 3-phosphate + H2O -> sn-glycerol 3-phosphate(2-) + hydron + oleate in the periplasm. Lysophospholipase L1 (2-acylglycerophosphotidate, n-C18:1) (periplasm), encoded by DOCAPOMN_04032.
- H2O + 1,2-dioctadec-11-enoyl-sn-glycerol 3-phosphate -> 1,2-di-[(11Z)-octadecenoyl]glycerol + phosphate in the periplasm. Phosphatidate phosphatase (periplasmic, n-C18:1), encoded by DOCAPOMN_02885.
- H2O + Phosphatidylglycerol (dioctadec-11-enoyl, n-C18:1) -> 2-Acyl-sn-glycero-3-phosphoglycerol (n-C18:1) + hydron + oleate in the periplasm. Phospholipase A1 (phosphatidylglycerol, n-C18:1) (periplasm), encoded by DOCAPOMN_05277.
- H2O + Phosphatidylglycerol (dioctadec-11-enoyl, n-C18:1) -> 1-Acyl-sn-glycero-3-phosphoglycerol (n-C18:1) + hydron + oleate in the periplasm. Phospholipase A2 (phosphatidylglycerol, n-C18:1) (periplasm), encoded by DOCAPOMN_05277.
- 1-Acyl-sn-glycero-3-phosphoglycerol (n-C18:1) + H2O -> sn-glycero-3-phosphoglycerol(1-) + hydron + oleate in the periplasm. Lysophospholipase L1 (2-acylglycerophosphoglycerol, n-C18:1) (periplasm), encoded by DOCAPOMN_04032.
- 2 Phosphatidylglycerol (didodecanoyl, n-C12:0) <-> Cardiolipin (tetradodecanoyl, n-C12:0) + glycerol in the periplasm. Cardiolipin synthase (periplasmic, n-C12:0), encoded by DOCAPOMN_03712 or DOCAPOMN_02976.
- Cardiolipin (tetradodecanoyl, n-C12:0) + H2O -> hydron + 1,2-didodecanoyl-sn-glycerol 3-phosphate + Phosphatidylglycerol (didodecanoyl, n-C12:0) in the periplasm. Cardiolipin hydrolase (periplasm, n-C12:0), no gene assigned.
- H2O + 1,2-didodecanoyl-sn-glycerol 3-phosphate -> 1,2-dilauroyl-sn-glycerol + phosphate in the periplasm. Phosphatidate phosphatase (periplasmic, n-C12:0), encoded by DOCAPOMN_02885.
- H2O + 1,2-didodecanoyl-sn-glycerol 3-phosphate -> 1-lauroyl-sn-glycerol 3-phosphate(2-) + dodecanoate + hydron in the periplasm. Phospholipase A2 (phosphatidate, n-C12:0) (periplasm), encoded by DOCAPOMN_05277.
- H2O + 1,2-didodecanoyl-sn-glycerol 3-phosphate -> 2-dodecanoyl-sn-glycerol 3-phosphate + dodecanoate in the periplasm. Phospholipase A1 (phosphatidate, n-C12:0) (periplasm), encoded by DOCAPOMN_05277.
- H2O + Phosphatidylglycerol (didodecanoyl, n-C12:0) -> 2-Acyl-sn-glycero-3-phosphoglycerol (n-C12:0) + dodecanoate + hydron in the periplasm. Phospholipase A1 (phosphatidylglycerol, n-C12:0) (periplasm), encoded by DOCAPOMN_05277.
- H2O + Phosphatidylglycerol (didodecanoyl, n-C12:0) -> 1-Acyl-sn-glycero-3-phosphoglycerol (n-C12:0) + dodecanoate + hydron in the periplasm. Phospholipase A2 (phosphatidylglycerol, n-C12:0) (periplasm), encoded by DOCAPOMN_05277.
- 1-Acyl-sn-glycero-3-phosphoglycerol (n-C12:0) + H2O -> dodecanoate + sn-glycero-3-phosphoglycerol(1-) + hydron in the periplasm. Lysophospholipase L1 (2-acylglycerophosphoglycerol, n-C12:0) (periplasm), encoded by DOCAPOMN_04032.
- 2 Phosphatidylglycerol (dihexadecanoyl, n-C16:0) <-> Cardiolipin (tetrahexadecanoyl, n-C16:0) + glycerol in the periplasm. Cardiolipin synthase (periplasmic, n-C16:0), encoded by DOCAPOMN_03712 or DOCAPOMN_02976.
- Cardiolipin (tetrahexadecanoyl, n-C16:0) + H2O -> hydron + 1,2-dihexadecanoyl-sn-glycerol-3-phosphate(2-) + Phosphatidylglycerol (dihexadecanoyl, n-C16:0) in the periplasm. Cardiolipin hydrolase (periplasm, n-C16:0), no gene assigned.
- Applipoprotein + Phosphatidylglycerol (dihexadecanoyl, n-C16:0) -> 2-Acyl-sn-glycero-3-phosphoglycerol (n-C16:0) + Lipoprotein in the periplasm. Apolipoprotein N-acyltransferase (phosphatidylglycerol, periplasm), encoded by DOCAPOMN_02406 and DOCAPOMN_03890.
- H2O + Phosphatidylglycerol (dihexadecanoyl, n-C16:0) -> 1-hexadecanoyl-sn-glycero-3-phospho-(1'-sn-glycerol)(1-) + hydron + hexadecanoate in the periplasm. Phospholipase A2 (phosphatidylglycerol, n-C16:0) (periplasm), encoded by DOCAPOMN_05277.
- H2O + Phosphatidylglycerol (dihexadecanoyl, n-C16:0) -> 2-Acyl-sn-glycero-3-phosphoglycerol (n-C16:0) + hydron + hexadecanoate in the periplasm. Phospholipase A1 (phosphatidylglycerol, n-C16:0) (periplasm), encoded by DOCAPOMN_05277.
- H2O + 1,2-dihexadecanoyl-sn-glycerol-3-phosphate(2-) -> 2-hexadecanoyl-sn-glycerol 3-phosphate + hexadecanoate in the periplasm. Phospholipase A1 (phosphatidate, n-C16:0) (periplasm), encoded by DOCAPOMN_05277.
- 2 Phosphatidylglycerol (dihexadec-9-enoyl, n-C16:1) <-> Cardiolipin (tetrahexadec-9-enoyl, n-C16:1) + glycerol in the periplasm. Cardiolipin synthase (periplasmic, n-C16:1), encoded by DOCAPOMN_02976 or DOCAPOMN_03712.
- Cardiolipin (tetrahexadec-9-enoyl, n-C16:1) + H2O -> hydron + 1,2-dihexadec-9-enoyl-sn-glycerol 3-phosphate + Phosphatidylglycerol (dihexadec-9-enoyl, n-C16:1) in the periplasm. Cardiolipin hydrolase (periplasm, n-C16:1), no gene assigned.
- H2O + 1,2-dihexadec-9-enoyl-sn-glycerol 3-phosphate -> 1,2-di-palmitoleoyl-2-sn-glycerol + phosphate in the periplasm. Phosphatidate phosphatase (periplasmic, n-C16:1), encoded by DOCAPOMN_02885.
- H2O + 1,2-dihexadec-9-enoyl-sn-glycerol 3-phosphate -> 1-hexadec-9-enoyl-sn-glycerol 3-phosphate + hydron + palmitoleate in the periplasm. Phospholipase A2 (phosphatidate, n-C16:1) (periplasm), encoded by DOCAPOMN_05277.
- 1-hexadec-9-enoyl-sn-glycerol 3-phosphate + H2O -> sn-glycerol 3-phosphate(2-) + hydron + palmitoleate in the periplasm. Lysophospholipase L1 (2-acylglycerophosphotidate, n-C16:1) (periplasm), encoded by DOCAPOMN_04032.
- H2O + 1,2-dihexadec-9-enoyl-sn-glycerol 3-phosphate -> 2-hexadec-9-enoyl-sn-glycerol 3-phosphate + palmitoleate in the periplasm. Phospholipase A1 (phosphatidate, n-C16:1) (periplasm), encoded by DOCAPOMN_05277.
- H2O + Phosphatidylglycerol (dihexadec-9-enoyl, n-C16:1) -> 2-Acyl-sn-glycero-3-phosphoglycerol (n-C16:1) + hydron + palmitoleate in the periplasm. Phospholipase A1 (phosphatidylglycerol, n-C16:1) (periplasm), encoded by DOCAPOMN_05277.
- H2O + Phosphatidylglycerol (dihexadec-9-enoyl, n-C16:1) -> 1-Acyl-sn-glycero-3-phosphoglycerol (n-C16:1) + hydron + palmitoleate in the periplasm. Phospholipase A2 (phosphatidylglycerol, n-C16:1) (periplasm), encoded by DOCAPOMN_05277.
- 1-Acyl-sn-glycero-3-phosphoglycerol (n-C16:1) + H2O -> sn-glycero-3-phosphoglycerol(1-) + hydron + palmitoleate in the periplasm. Lysophospholipase L1 (2-acylglycerophosphoglycerol, n-C16:1) (periplasm), encoded by DOCAPOMN_04032.
- 2 Phosphatidylglycerol (ditetradec-7-enoyl, n-C14:1) <-> Cardiolipin (tetratetradec-7-enoyl, n-C14:1) + glycerol in the periplasm. Cardiolipin synthase (periplasmic, n-C14:1), encoded by DOCAPOMN_02976 or DOCAPOMN_03712.
- Cardiolipin (tetratetradec-7-enoyl, n-C14:1) + H2O -> hydron + 1,2-ditetradec-7-enoyl-sn-glycerol 3-phosphate + Phosphatidylglycerol (ditetradec-7-enoyl, n-C14:1) in the periplasm. Cardiolipin hydrolase (periplasm, n-C14:1), no gene assigned.
- H2O + 1,2-ditetradec-7-enoyl-sn-glycerol 3-phosphate -> 1,2-di-(7Z-tetradecenoyl)-sn-glycerol + phosphate in the periplasm. Phosphatidate phosphatase (periplasmic, n-C14:1), encoded by DOCAPOMN_02885.
- H2O + 1,2-ditetradec-7-enoyl-sn-glycerol 3-phosphate -> 1-tetradec-7-enoyl-sn-glycerol 3-phosphate + hydron + myristoleate in the periplasm. Phospholipase A2 (phosphatidate, n-C14:1) (periplasm), encoded by DOCAPOMN_05277.
- 1-tetradec-7-enoyl-sn-glycerol 3-phosphate + H2O -> sn-glycerol 3-phosphate(2-) + hydron + myristoleate in the periplasm. Lysophospholipase L1 (2-acylglycerophosphotidate, n-C14:1) (periplasm), encoded by DOCAPOMN_04032.
- H2O + 1,2-ditetradec-7-enoyl-sn-glycerol 3-phosphate -> 2-tetradec-7-enoyl-sn-glycerol 3-phosphate + myristoleate in the periplasm. Phospholipase A1 (phosphatidate, n-C14:1) (periplasm), encoded by DOCAPOMN_05277.
- H2O + Phosphatidylglycerol (ditetradec-7-enoyl, n-C14:1) -> 2-Acyl-sn-glycero-3-phosphoglycerol (n-C14:1) + hydron + myristoleate in the periplasm. Phospholipase A1 (phosphatidylglycerol, n-C14:1) (periplasm), encoded by DOCAPOMN_05277.
- H2O + Phosphatidylglycerol (ditetradec-7-enoyl, n-C14:1) -> 1-Acyl-sn-glycero-3-phosphoglycerol (n-C14:1) + hydron + myristoleate in the periplasm. Phospholipase A2 (phosphatidylglycerol, n-C14:1) (periplasm), encoded by DOCAPOMN_05277.
- 1-Acyl-sn-glycero-3-phosphoglycerol (n-C14:1) + H2O -> sn-glycero-3-phosphoglycerol(1-) + hydron + myristoleate in the periplasm. Lysophospholipase L1 (2-acylglycerophosphoglycerol, n-C14:1) (periplasm), encoded by DOCAPOMN_04032.
- H2O + Phosphatidylglycerophosphate (ditetradec-7-enoyl, n-C14:1) -> Phosphatidylglycerol (ditetradec-7-enoyl, n-C14:1) + phosphate in the periplasm. Phosphatidylglycerol phosphate phosphatase (periplasm, n-C14:1), encoded by DOCAPOMN_04118 or DOCAPOMN_02885.
- H2O + Phosphatidylglycerophosphate (dihexadecanoyl, n-C16:0) -> Phosphatidylglycerol (dihexadecanoyl, n-C16:0) + phosphate in the periplasm. Phosphatidylglycerol phosphate phosphatase (periplasm, n-C16:0), encoded by DOCAPOMN_04118 or DOCAPOMN_02885.
- H2O + Phosphatidylglycerophosphate (dioctadecanoyl, n-C18:0) -> Phosphatidylglycerol (dioctadecanoyl, n-C18:0) + phosphate in the periplasm. Phosphatidylglycerol phosphate phosphatase (periplasm, n-C18:0), encoded by DOCAPOMN_04118 or DOCAPOMN_02885.
- 2-tetradec-7-enoyl-sn-glycerol 3-phosphate + H2O -> sn-glycerol 3-phosphate(2-) + 2 hydron + myristoleate in the cytosol. Lysophospholipase L2 (2-acylglycerophosphotidate, n-C14:1), encoded by DOCAPOMN_05273.
- CDP-dipalmitoyl-sn-glycerol(2-) + sn-glycerol 3-phosphate(2-) -> cytidine 5'-monophosphate(2-) + hydron + Phosphatidylglycerophosphate (dihexadecanoyl, n-C16:0) in the cytosol. Phosphatidylglycerol synthase (n-C16:0), encoded by DOCAPOMN_02137.
- H2O + Phosphatidylglycerophosphate (dihexadecanoyl, n-C16:0) -> Phosphatidylglycerol (dihexadecanoyl, n-C16:0) + phosphate in the cytosol. Phosphatidylglycerol phosphate phosphatase (n-C16:0), encoded by DOCAPOMN_04118 or DOCAPOMN_02885.
- Two linked disacharide pentapeptide murein units (uncrosslinked, middle of chain) -> D-alanine + Two disacharide linked murein units, pentapeptide crosslinked tetrapeptide (A2pm->D-ala) (middle of chain) in the periplasm. Murein crosslinking transpeptidase 1A:(A2pm->D-ala) (periplasm), encoded by (DOCAPOMN_03913 and DOCAPOMN_04586 and DOCAPOMN_00444) or (DOCAPOMN_03913 and DOCAPOMN_04586 and DOCAPOMN_04469).
- H2O + Two disacharide linked murein units, pentapeptide crosslinked tetrapeptide (A2pm->D-ala) (middle of chain) -> D-alanine + Two disacharide linked murein units, tetrapeptide corsslinked tetrapeptide (A2pm->D-ala) (middle of chain) in the periplasm. Murein D,D-carboxypeptidase (murein5px4p) (periplasm), encoded by DOCAPOMN_03916 or DOCAPOMN_00633 or DOCAPOMN_03658 or DOCAPOMN_01979 or DOCAPOMN_04164 or DOCAPOMN_01410.
- H2O + Two disacharide linked murein units, tetrapeptide corsslinked tetrapeptide (A2pm->D-ala) (middle of chain) -> Two linked disacharide tetrapeptide murein units (uncrosslinked, middle of chain) in the periplasm. Murein D,D-endopeptidase (murein4px4p) (periplasm), encoded by DOCAPOMN_00633 or DOCAPOMN_01505 or DOCAPOMN_01699 or DOCAPOMN_02429 or DOCAPOMN_02220 or DOCAPOMN_01652 or DOCAPOMN_04164.
- Two linked disacharide tetrapeptide murein units (uncrosslinked, middle of chain) -> 2 N-Acetyl-D-glucosamine(anhydrous)N-Acetylmuramyl-tetrapeptide in the periplasm. Murein lytic transglycosylase (murein4p4p) (periplasm), encoded by DOCAPOMN_00848 or DOCAPOMN_04680 or DOCAPOMN_01021 or DOCAPOMN_01139 or DOCAPOMN_03027 or DOCAPOMN_01280 or DOCAPOMN_04407 or DOCAPOMN_03226.
- N-Acetyl-D-glucosamine(anhydrous)N-Acetylmuramyl-tetrapeptide + H2O -> L-alanine-D-glutamate-meso-2,6-diaminoheptanedioate-D-alanine + N-Acetyl-D-glucosamine(anhydrous)N-Acetylmuramic acid in the periplasm. N-Acetyl-D-glucosamine(anhydrous)N-Acetylmuramyl-tetrapeptide amidase (periplasm), encoded by DOCAPOMN_01017 or DOCAPOMN_04889 or DOCAPOMN_01405 or DOCAPOMN_03625.
- L-alanine-D-glutamate-meso-2,6-diaminoheptanedioate-D-alanine + H2O -> L-alanine-D-glutamate-meso-2,6-diaminoheptanedioate + D-alanine in the periplasm. Tetrapeptide L,D-carboxypeptidase (periplasm), encoded by DOCAPOMN_01652.
- N-Acetyl-D-glucosamine(anhydrous)N-Acetylmuramyl-tetrapeptide + H2O -> D-alanine + N-Acetyl-D-glucosamine(anhydrous)N-Acetylmuramyl-tripeptide in the periplasm. N-Acetyl-D-glucosamine(anhydrous)N-Acetylmuramyl-tetrapeptide L,D-carboxypeptidase (periplasmic), encoded by DOCAPOMN_01652.
- N-Acetyl-D-glucosamine(anhydrous)N-Acetylmuramyl-tripeptide + H2O -> L-alanine-D-glutamate-meso-2,6-diaminoheptanedioate + N-Acetyl-D-glucosamine(anhydrous)N-Acetylmuramic acid in the periplasm. N-Acetyl-D-glucosamine(anhydrous)N-Acetylmuramyl-tripeptide amidase (periplasm), encoded by DOCAPOMN_04889 or DOCAPOMN_01405 or DOCAPOMN_01017 or DOCAPOMN_03625.
- H2O + Two linked disacharide tetrapeptide murein units (uncrosslinked, middle of chain) -> D-alanine + Two linked disacharide tetrapeptide and tripeptide murein units (uncrosslinked, middle of chain) in the periplasm. Murein L,D-carboxypeptidase (murein4p4p) (periplasm), encoded by DOCAPOMN_03569 or DOCAPOMN_02005 or DOCAPOMN_03210 or DOCAPOMN_02405 or DOCAPOMN_03682.
- H2O + Two linked disacharide tetrapeptide and tripeptide murein units (uncrosslinked, middle of chain) -> D-alanine + Two linked disacharide tripeptide murein units (uncrosslinked, middle of chain) in the periplasm. Murein L,D-carboxypeptidase (murein4p3p) (periplasm), encoded by DOCAPOMN_03210 or DOCAPOMN_03682 or DOCAPOMN_02005 or DOCAPOMN_02405 or DOCAPOMN_03569.
- Two linked disacharide tripeptide murein units (uncrosslinked, middle of chain) -> 2 N-Acetyl-D-glucosamine(anhydrous)N-Acetylmuramyl-tripeptide in the periplasm. Murein lytic transglycosylase (murein3p3p) (periplasm), encoded by DOCAPOMN_04680 or DOCAPOMN_01021 or DOCAPOMN_01139 or DOCAPOMN_03027 or DOCAPOMN_00848 or DOCAPOMN_01280 or DOCAPOMN_04407 or DOCAPOMN_03226.
- Two linked disacharide tetrapeptide and tripeptide murein units (uncrosslinked, middle of chain) -> N-Acetyl-D-glucosamine(anhydrous)N-Acetylmuramyl-tripeptide + N-Acetyl-D-glucosamine(anhydrous)N-Acetylmuramyl-tetrapeptide in the periplasm. Murein lytic transglycosylase (murein4p3p) (periplasm), encoded by DOCAPOMN_00848 or DOCAPOMN_04680 or DOCAPOMN_01021 or DOCAPOMN_01139 or DOCAPOMN_03027 or DOCAPOMN_01280 or DOCAPOMN_04407 or DOCAPOMN_03226.
- H2O + Two disacharide linked murein units, pentapeptide crosslinked tetrapeptide (A2pm->D-ala) (middle of chain) -> D-alanyl-D-alanine zwitterion + Two disacharide linked murein units, tripeptide crosslinked tetrapeptide (A2pm->D-ala) (middle of chain) in the periplasm. Murein L,D-carboxypeptidase (murein5px4p) (periplasm), encoded by DOCAPOMN_03569 or DOCAPOMN_02005 or DOCAPOMN_03210 or DOCAPOMN_02405 or DOCAPOMN_03682.
- H2O + Two disacharide linked murein units, tripeptide crosslinked tetrapeptide (A2pm->D-ala) (middle of chain) -> Two linked disacharide tetrapeptide and tripeptide murein units (uncrosslinked, middle of chain) in the periplasm. Murein D,D-endopeptidase (murein3px4p) (periplasm), encoded by DOCAPOMN_00633 or DOCAPOMN_01505 or DOCAPOMN_01699 or DOCAPOMN_02429 or DOCAPOMN_02220 or DOCAPOMN_01652 or DOCAPOMN_04164.
- H2O + Two disacharide linked murein units, pentapeptide crosslinked tetrapeptide (A2pm->D-ala) (middle of chain) -> Two linked disacharide pentapeptide and tetrapeptide murein units (uncrosslinked, middle of chain) in the periplasm. Murein D,D-endopeptidase (murein5px4p) (periplasm), encoded by DOCAPOMN_00633 or DOCAPOMN_01505 or DOCAPOMN_01699 or DOCAPOMN_01652 or DOCAPOMN_04164 or DOCAPOMN_02429 or DOCAPOMN_02220.
- H2O + Two linked disacharide pentapeptide and tetrapeptide murein units (uncrosslinked, middle of chain) -> D-alanine + Two linked disacharide tetrapeptide murein units (uncrosslinked, middle of chain) in the periplasm. Murein D,D-carboxypeptidase (murein5p4p) (periplasm), encoded by DOCAPOMN_03916 or DOCAPOMN_00633 or DOCAPOMN_03658 or DOCAPOMN_01979 or DOCAPOMN_01410 or DOCAPOMN_04164.
- Three linked disacharide pentapeptide murein units (uncrosslinked, middle of chain) -> 2 D-alanine + Three disacharide linked murein units (pentapeptide crosslinked tetrapeptide (A2pm->D-ala) tetrapeptide corsslinked tetrapeptide (A2pm->D-ala)) (middle of chain) in the periplasm. Murein crosslinking transpeptidase 1A:(A2pm->D-ala) (periplasm), encoded by (DOCAPOMN_03913 and DOCAPOMN_04586 and DOCAPOMN_00444) or (DOCAPOMN_03913 and DOCAPOMN_04586 and DOCAPOMN_04469).
- H2O + Three disacharide linked murein units (pentapeptide crosslinked tetrapeptide (A2pm->D-ala) tetrapeptide corsslinked tetrapeptide (A2pm->D-ala)) (middle of chain) -> D-alanine + Three disacharide linked murein units (tetrapeptide crosslinked tetrapeptide (A2pm->D-ala) & tetrapeptide corsslinked tetrapeptide (A2pm->D-ala)) (middle of chain) in the periplasm. Murein D,D-carboxypeptidase (murein5px4px4p) (periplasm), encoded by DOCAPOMN_03916 or DOCAPOMN_00633 or DOCAPOMN_03658 or DOCAPOMN_01979 or DOCAPOMN_01410 or DOCAPOMN_04164.
- H2O + Three disacharide linked murein units (tetrapeptide crosslinked tetrapeptide (A2pm->D-ala) & tetrapeptide corsslinked tetrapeptide (A2pm->D-ala)) (middle of chain) -> Three disacharide linked murein units (tetrapeptide crosslinked tetrapeptide (A2pm->D-ala), one uncrosslinked tetrapaptide) (middle of chain) in the periplasm. Murein D,D-endopeptidase (murein4px4px4p) (periplasm), encoded by DOCAPOMN_00633 or DOCAPOMN_01505 or DOCAPOMN_01699 or DOCAPOMN_04164 or DOCAPOMN_01652 or DOCAPOMN_02429 or DOCAPOMN_02220.
- Three disacharide linked murein units (tetrapeptide crosslinked tetrapeptide (A2pm->D-ala), one uncrosslinked tetrapaptide) (middle of chain) -> N-Acetyl-D-glucosamine(anhydrous)N-Acetylmuramyl-tetrapeptide + Two disacharide linked murein units, tetrapeptide corsslinked tetrapeptide (A2pm->D-ala) (middle of chain) in the periplasm. Murein lytic transglycosylase (murein4px4p4p) (periplasm), encoded by DOCAPOMN_04680 or DOCAPOMN_01021 or DOCAPOMN_01139 or DOCAPOMN_03027 or DOCAPOMN_00848 or DOCAPOMN_01280 or DOCAPOMN_04407 or DOCAPOMN_03226.
- Two linked disacharide pentapeptide murein units (uncrosslinked, middle of chain) -> D-alanyl-D-alanine zwitterion + Two disacharide linked murein units, pentapeptide corsslinked tripeptide (A2pm->A2pm) (middle of chain) in the periplasm. Murein crosslinking transpeptidase 1B:(A2pm->A2pm) (periplasm), encoded by DOCAPOMN_02405 or DOCAPOMN_03569.
- H2O + Two disacharide linked murein units, pentapeptide corsslinked tripeptide (A2pm->A2pm) (middle of chain) -> D-alanyl-D-alanine zwitterion + Two disacharide linked murein units, tripeptide crosslinked tripeptide (A2pm->A2pm) (middle of chain) in the periplasm. Murein L,D-carboxypeptidase (murein5px3p) (periplasm), encoded by DOCAPOMN_03569 or DOCAPOMN_02005 or DOCAPOMN_03210 or DOCAPOMN_02405 or DOCAPOMN_03682.
- H2O + Two disacharide linked murein units, tripeptide crosslinked tripeptide (A2pm->A2pm) (middle of chain) -> Two linked disacharide tripeptide murein units (uncrosslinked, middle of chain) in the periplasm. Murein L,D-endopeptidase (murein3px3p) (periplasm), encoded by DOCAPOMN_01505.
- H2O + Two disacharide linked murein units, pentapeptide corsslinked tripeptide (A2pm->A2pm) (middle of chain) -> Two linked disacharide pentapeptide and tripeptide murein units (uncrosslinked, middle of chain) in the periplasm. Murein L,D-endopeptidase (murein5px3p) (periplasm), encoded by DOCAPOMN_01505.
- H2O + Two linked disacharide pentapeptide and tripeptide murein units (uncrosslinked, middle of chain) -> D-alanine + Two linked disacharide tetrapeptide and tripeptide murein units (uncrosslinked, middle of chain) in the periplasm. Murein D,D-carboxypeptidase (murein5p3p) (periplasm), encoded by DOCAPOMN_03916 or DOCAPOMN_00633 or DOCAPOMN_03658 or DOCAPOMN_01979 or DOCAPOMN_01410 or DOCAPOMN_04164.
- Protein disulfide isomerase II (oxidized) + 2 glutathionate(1-) -> Protein disulfide isomerase II (reduced) + glutathione disulfide(2-) in the periplasm. DsbC:glutathione thiotransferase, encoded by DOCAPOMN_00921.
- Periplasmic disulfide isomerase/thiol-disulphide oxidase (oxidized) + 2 glutathionate(1-) -> Periplasmic disulfide isomerase/thiol-disulphide oxidase (reduced) + glutathione disulfide(2-) in the periplasm. DsbG:glutathione thiotransferase, encoded by DOCAPOMN_03943.
- H2O + Phosphatidylethanolamine (ditetradec-7-enoyl, n-C14:1) -> 1-Acyl-sn-glycero-3-phosphoethanolamine (n-C14:1) + hydron + myristoleate in the periplasm. Phospholipase A2 (phosphatidylethanolamine, n-C14:1) (periplasm), encoded by DOCAPOMN_05277.
- 1-Acyl-sn-glycero-3-phosphoethanolamine (n-C14:1) + H2O -> glycerophosphatidylethanolamine + hydron + myristoleate in the periplasm. Lysophospholipase L1 (2-acylglycerophosphoethanolamine, n-C14:1) (periplasm), encoded by DOCAPOMN_04032.
- H2O + Phosphatidylethanolamine (dioctadec-11-enoyl, n-C18:1) -> 1-Acyl-sn-glycero-3-phosphoethanolamine (n-C18:1) + hydron + oleate in the periplasm. Phospholipase A2 (phosphatidylethanolamine, n-C18:1) (periplasm), encoded by DOCAPOMN_05277.
- 1-Acyl-sn-glycero-3-phosphoethanolamine (n-C18:1) + H2O -> glycerophosphatidylethanolamine + hydron + oleate in the periplasm. Lysophospholipase L1 (2-acylglycerophosphoethanolamine, n-C18:1) (periplasm), encoded by DOCAPOMN_04032.
- H2O + Phosphatidylethanolamine (ditetradecanoyl, n-C14:0) -> 1-myristoyl-sn-glycero-3-phosphoethanolamine zwitterion + hydron + tetradecanoate in the periplasm. Phospholipase A2 (phosphatidylethanolamine, n-C14:0) (periplasm), encoded by DOCAPOMN_05277.
- H2O + Two linked disacharide pentapeptide murein units (uncrosslinked, middle of chain) -> D-alanine + Two linked disacharide pentapeptide and tetrapeptide murein units (uncrosslinked, middle of chain) in the periplasm. Murein D,D-carboxypeptidase (murein5p5p) (periplasm), encoded by DOCAPOMN_03916 or DOCAPOMN_00633 or DOCAPOMN_03658 or DOCAPOMN_01979 or DOCAPOMN_01410 or DOCAPOMN_04164.
- N-Acetyl-D-glucosamine(anhydrous)N-Acetylmuramyl-tetrapeptide + H2O -> N-acetyl-D-glucosamine + 1,6-anhydrous-N-Acetylmuramyl-tetrapeptide in the cytosol. N-Acetyl-D-glucosamine(anhydrous)N-Acetylmuramyl-tetrapeptide beta -1,4-N-acetylglucosaminidase, encoded by DOCAPOMN_03216.
- 1,6-anhydrous-N-Acetylmuramyl-tetrapeptide + H2O -> D-alanine + 1,6-anhydrous-N-Acetylmuramyl-tripeptide in the cytosol. Anhydrous-N-Acetylmuramyl-tetrapeptide L,D-carboxypeptidase, encoded by DOCAPOMN_03028.
- 1,6-anhydrous-N-Acetylmuramyl-tetrapeptide + H2O -> L-alanine-D-glutamate-meso-2,6-diaminoheptanedioate-D-alanine + 1,6-anhydro-N-acetyl-beta-muramate in the cytosol. Anhydrous-N-Acetylmuramyl-tetrapeptide amidase, encoded by DOCAPOMN_04562.
- H2O + Two linked disacharide pentapeptide murein units (uncrosslinked, middle of chain) -> D-alanyl-D-alanine zwitterion + Two linked disacharide pentapeptide and tripeptide murein units (uncrosslinked, middle of chain) in the periplasm. Murein L,D-carboxypeptidase (murein5p5p) (periplasm), encoded by DOCAPOMN_03210 or DOCAPOMN_02405 or DOCAPOMN_03682 or DOCAPOMN_03569 or DOCAPOMN_02005.
- H2O + Phosphatidylglycerophosphate (didodecanoyl, n-C12:0) -> Phosphatidylglycerol (didodecanoyl, n-C12:0) + phosphate in the periplasm. Phosphatidylglycerol phosphate phosphatase (periplasm, n-C14:0), encoded by DOCAPOMN_04118 or DOCAPOMN_02885.
- H2O + Phosphatidylglycerophosphate (dioctadec-11-enoyl, n-C18:1) -> Phosphatidylglycerol (dioctadec-11-enoyl, n-C18:1) + phosphate in the periplasm. Phosphatidylglycerol phosphate phosphatase (periplasm, n-C18:1), encoded by DOCAPOMN_04118 or DOCAPOMN_02885.
- 2-Acyl-sn-glycero-3-phosphoglycerol (n-C14:0) + H2O -> sn-glycero-3-phosphoglycerol(1-) + hydron + tetradecanoate in the cytosol. Lysophospholipase L2 (2-acylglycerophosphoglycerol, n-C14:0), encoded by DOCAPOMN_05273.
- 2-Acyl-sn-glycero-3-phosphoglycerol (n-C16:0) + H2O -> sn-glycero-3-phosphoglycerol(1-) + hydron + hexadecanoate in the cytosol. Lysophospholipase L2 (2-acylglycerophosphoglycerol, n-C16:0), encoded by DOCAPOMN_05273.
- 2-Acyl-sn-glycero-3-phosphoglycerol (n-C12:0) + H2O -> dodecanoate + sn-glycero-3-phosphoglycerol(1-) + hydron in the cytosol. Lysophospholipase L2 (2-acylglycerophosphoglycerol, n-C12:0), encoded by DOCAPOMN_05273.
- (Kdo)2-lipid A(6-) (E. coli) + Phosphatidylethanolamine (dihexadec-9enoyl, n-C16:1) -> 1,2-di-palmitoleoyl-2-sn-glycerol + Phosphoethanolamine KDO(2)-lipid (A) in the periplasm. Phosphoethanolamine transferase (c-C16:1), encoded by DOCAPOMN_00253.
- CDP-dipalmitoyl-sn-glycerol(2-) + L-serine -> cytidine 5'-monophosphate(2-) + hydron + Phosphatidylserine (dihexadecanoyl, n-C16:0) in the cytosol. Phosphatidylserine syntase (n-C16:0), encoded by DOCAPOMN_01253.
- H2O + Phosphatidylglycerophosphate (dihexadec-9-enoyl, n-C16:1) -> Phosphatidylglycerol (dihexadec-9-enoyl, n-C16:1) + phosphate in the periplasm. Phosphatidylglycerol phosphate phosphatase (periplasm, n-C16:1), encoded by DOCAPOMN_04118 or DOCAPOMN_02885.
- H2O + Phosphatidylethanolamine (ditetradec-7-enoyl, n-C14:1) -> 2-Acyl-sn-glycero-3-phosphoethanolamine (n-C14:1) + hydron + myristoleate in the periplasm. Phospholipase A1 (phosphatidylethanolamine, n-C14:1) (periplasm), encoded by DOCAPOMN_05277.
- 2-Acyl-sn-glycero-3-phosphoethanolamine (n-C12:0) + H2O -> dodecanoate + glycerophosphatidylethanolamine + hydron in the cytosol. Lysophospholipase L2 (2-acylglycerophosphoethanolamine, n-C12:0), encoded by DOCAPOMN_05273.
- H2O + Phosphatidylethanolamine (didodecanoyl, n-C12:0) -> PE(12:0/0:0) + dodecanoate + hydron in the periplasm. Phospholipase A2 (phosphatidylethanolamine, n-C12:0) (periplasm), encoded by DOCAPOMN_05277.
- 2-dodecanoyl-sn-glycerol 3-phosphate + H2O -> dodecanoate + sn-glycerol 3-phosphate(2-) + 2 hydron in the cytosol. Lysophospholipase L2 (2-acylglycerophosphotidate, n-C12:0), encoded by DOCAPOMN_05273.
- H2O + Phosphatidylethanolamine (dihexadec-9enoyl, n-C16:1) -> 1-Acyl-sn-glycero-3-phosphoethanolamine (n-C16:1) + hydron + palmitoleate in the periplasm. Phospholipase A2 (phosphatidylethanolamine, n-C16:1) (periplasm), encoded by DOCAPOMN_05277.
- 1-Acyl-sn-glycero-3-phosphoethanolamine (n-C16:1) + H2O -> glycerophosphatidylethanolamine + hydron + palmitoleate in the periplasm. Lysophospholipase L1 (2-acylglycerophosphoethanolamine, n-C16:1) (periplasm), encoded by DOCAPOMN_04032.
- 2-tetradecanoyl-sn-glycerol 3-phosphate + H2O -> sn-glycerol 3-phosphate(2-) + 2 hydron + tetradecanoate in the cytosol. Lysophospholipase L2 (2-acylglycerophosphotidate, n-C14:0), encoded by DOCAPOMN_05273.
- 2-hexadecanoyl-sn-glycerol 3-phosphate + H2O -> sn-glycerol 3-phosphate(2-) + 2 hydron + hexadecanoate in the cytosol. Lysophospholipase L2 (2-acylglycerophosphotidate, n-C16:0), encoded by DOCAPOMN_05273.
- 2-hexadec-9-enoyl-sn-glycerol 3-phosphate + H2O -> sn-glycerol 3-phosphate(2-) + 2 hydron + palmitoleate in the cytosol. Lysophospholipase L2 (2-acylglycerophosphotidate, n-C16:1), encoded by DOCAPOMN_05273.
- 2-octadecanoyl-sn-glycerol 3-phosphate + H2O -> sn-glycerol 3-phosphate(2-) + 2 hydron + octadecanoate in the cytosol. Lysophospholipase L2 (2-acylglycerophosphotidate, n-C18:0), encoded by DOCAPOMN_05273.
- 2-octadec-11-enoyl-sn-glycerol 3-phosphate + H2O -> sn-glycerol 3-phosphate(2-) + 2 hydron + oleate in the cytosol. Lysophospholipase L2 (2-acylglycerophosphotidate, n-C18:1), encoded by DOCAPOMN_05273.
- GTP(4-) + H2O -> Cyclic pyranopterin monophosphate + diphosphate(3-) in the cytosol. Cyclic pyranopterin monophosphate synthase, encoded by DOCAPOMN_03718 and DOCAPOMN_03720.
- ATP(4-) + (R)-lipoic acid -> Lipoyl-AMP + diphosphate(3-) in the cytosol. Lipoate-ATP adenylate transferase, encoded by DOCAPOMN_04686.
- Lipoyl-AMP -> adenosine 5'-monophosphate(2-) + Lipoate (protein bound) in the cytosol. Lipoyl-adenylate protein ligase, encoded by DOCAPOMN_04686.
- H2O + 1-O-methyl-Beta-D-glucuronate -> D-glucopyranuronate + methanol in the cytosol. 1-O-Methyl-Beta-D-glucuronidase, encoded by DOCAPOMN_02470.
- Fe-enterobactin + H2O -> 2-3-dihydroxybenzoylserine trimer-Fe-III in the cytosol. Enterochelin Esterase (Fe containing), encoded by DOCAPOMN_03964.
- 2 2-3-dihydroxybenzoylserine trimer-Fe-III + NADPH(4-) -> 2 2-3-dihydroxybenzoylserine trimer + 2 iron(2+) + 3 hydron + NADP(3-) in the cytosol. Fe(III)-(2,3-dihydroxybenzoylserine)3 reductase via NADPH, encoded by DOCAPOMN_00747.
- (S)-S-adenosyl-L-methionine + tellurite -> S-adenosyl-L-homocysteine zwitterion + methanetelluronate(1-) in the cytosol. tellurite methyltransferase, encoded by DOCAPOMN_02769.
- (2S)-2-hydroxy-3,4-diketopentyl phosphate(2-) -> 3-hydroxy-5-phosphonooxypentane-2,4-dione in the cytosol. Phospho-AI-2 isomerase, encoded by DOCAPOMN_02672.
- H2O + Isoprimeverose -> D-glucopyranose + D-xylopyranose in the cytosol. ?-D-xyloside xylohydrolase, encoded by DOCAPOMN_00143.
- (Kdo)2-lipid A(6-) (E. coli) + Phosphatidylethanolamine (dioctadec-11-enoyl, n-C18:1) -> 1,2-di-[(11Z)-octadecenoyl]glycerol + Phosphoethanolamine KDO(2)-lipid (A) in the periplasm. Phosphoethanolamine transferase (c-C16:1), encoded by DOCAPOMN_00253.
- FMN + H2O -> phosphate + riboflavin in the periplasm. Acid phosphatase (FMN), encoded by DOCAPOMN_04156.
- Ecoli_panGEMs__C16463 + H2O -> pGpG(3-) in the cytosol. cyclic bis(3'->5')diguanylate 3'-guanylylhydrolase, encoded by DOCAPOMN_02265 and DOCAPOMN_03666 and DOCAPOMN_01651 and DOCAPOMN_03403 and DOCAPOMN_01444 and DOCAPOMN_00272 and DOCAPOMN_05001 and DOCAPOMN_04079 and DOCAPOMN_02702.
- Ecoli_panGEMs__C11478 + (S)-S-adenosyl-L-methionine -> Ecoli_panGEMs__C04728 + S-adenosyl-L-homocysteine zwitterion in the cytosol. S-adenosyl-L-methionine:tRNA 5-(aminomethyl)-2-thiouridylate N-methyltransferase, encoded by DOCAPOMN_01509.
- Ecoli_panGEMs__cph4 -> 7-carboxylato-7-deazaguanine + Ecoli_panGEMs__nh4 in the cytosol. 6-carboxy-5,6,7,8-tetrahydropterin ammonia-lyase, encoded by DOCAPOMN_01061.
- Ecoli_panGEMs__acoa + L-glutamine -> Ecoli_panGEMs__C02716 + coenzyme A(4-) in the cytosol. acyl-CoA:L-glutamine N-acyltransferase, encoded by DOCAPOMN_00989.
- Ecoli_panGEMs__C22293 + H2O -> acetate + cytidine in the cytosol. N4-acetylcytidine amidohydrolase, encoded by DOCAPOMN_00914.
- Ecoli_panGEMs__C03798 -> Ecoli_panGEMs__C03633 in the cytosol. peptidylproline cis-trans-isomerase, encoded by DOCAPOMN_00487 and DOCAPOMN_00469 and DOCAPOMN_05326 and DOCAPOMN_04850 and DOCAPOMN_04643 and DOCAPOMN_04004.
- 2 Ecoli_panGEMs__focytcc553 + Ecoli_panGEMs__h2o2 -> 2 Ecoli_panGEMs__ficytc + 2 H2O in the cytosol. ferrocytochrome-c:hydrogen-peroxide oxidoreductase, encoded by DOCAPOMN_00283.
- Ecoli_panGEMs__C21171 + H2O -> Ecoli_panGEMs__C08362 + Ecoli_panGEMs__C21172 in the cytosol. [Wnt]-O-(9Z)-hexadec-9-enoyl-L-serine acylhydrolase, encoded by DOCAPOMN_04868 and DOCAPOMN_03864.
- Ecoli_panGEMs__cdpdag_cho + Ecoli_panGEMs__pglyc_cho -> Ecoli_panGEMs__clpn_cho + cytidine 5'-monophosphate(2-) in the cytosol. CDP-diacylglycerol:phosphatidylglycerol diacylglycerolphosphotransferase (CMP-forming), encoded by DOCAPOMN_03275.
- glutathionate(1-) -> Ecoli_panGEMs__5oxpro + L-cysteinylglycine zwitterion in the cytosol. glutathione gamma-glutamyl cyclotransferase (5-oxo-L-proline producing), encoded by DOCAPOMN_03006.
- Ecoli_panGEMs__C11516 + H2O -> Ecoli_panGEMs__manglyc + phosphate in the cytosol. 2-O-(alpha-D-mannosyl)-3-phosphoglycerate phosphohydrolase, encoded by DOCAPOMN_02097.
- Ecoli_panGEMs__C18026 -> butyryl-CoA(4-) + Ecoli_panGEMs__co2 in the cytosol. (S)-ethylmalonyl-CoA carboxy-lyase (butanoyl-CoA-forming), encoded by DOCAPOMN_00897.
- iron(3+) + Ferrichrome minus Fe(III) -> Ferrichrome in the extracellular space. Ferrichrome Fe(III)-loading reaction (spontaneous), spontaneous (no gene).
- aerobactinate(3-) + iron(3+) -> Aerobactin in the extracellular space. Aerobactin Fe-loading reaction (spontaneous), spontaneous (no gene).
- iron(3+) + Ferroxamine minus Fe(3) -> Generic ferrioxamine-Fe-III in the extracellular space. Ferroxamine Fe3-loading reaction (spontaneous), spontaneous (no gene).
- enterobactin + iron(3+) -> Fe-enterobactin in the extracellular space. Enterobactin Fe(III) binding (spontaneous), spontaneous (no gene).
- iron(3+) + Fe(III)hydoxamate, unloaded -> Fe(III)hydroxamate in the extracellular space. Fe(III) hydroxamate Fe-loading reaction (spontaneaous), spontaneous (no gene).
- Coprogen unloaded (no Fe(III)) + iron(3+) -> Coprogen in the extracellular space. Coprogen Fe-loading reaction (spontaneaous), spontaneous (no gene).
- 2 citrate(3-) + iron(3+) -> Fe(III)dicitrate in the extracellular space. Dicitrate Fe(III) binding (spontaneous), spontaneous (no gene).
- 2 O16 antigen undecaprenyl diphosphate -> hydron + (O16 antigen)x2 undecaprenyl diphosphate + ditrans,polycis-undecaprenyl diphosphate(3-) in the periplasm. O16 antigen polymerase (periplasm), encoded by GAP.
- (O16 antigen)x2 undecaprenyl diphosphate + O16 antigen undecaprenyl diphosphate -> hydron + (O16 antigen)x3 undecaprenyl diphosphate + ditrans,polycis-undecaprenyl diphosphate(3-) in the periplasm. O16 antigen polymerase (periplasm), encoded by GAP.
- (O16 antigen)x3 undecaprenyl diphosphate + O16 antigen undecaprenyl diphosphate -> hydron + (O16 antigen)x4 undecaprenyl diphosphate + ditrans,polycis-undecaprenyl diphosphate(3-) in the periplasm. O16 antigen polymerase (periplasm), encoded by GAP.
- Core oligosaccharide lipid A + (O16 antigen)x4 undecaprenyl diphosphate -> hydron + (O16 antigen)x4 core oligosaccharide lipid A + ditrans,polycis-undecaprenyl diphosphate(3-) in the periplasm. O16 anitgen (x4) ligase (periplasm), encoded by GAP.
- 2-hydroxycyclohepta-1,4,6-triene-1-carboxyl-CoA + H2O -> 2-hydroxycyclohepta-1,4,6-triene-1-carboxylate + coenzyme A(4-) in the cytosol. 2-hydroxycyclohepta-1,4,6-triene-1-carboxyl-CoA thioesterase, encoded by GAP.
- citrate(3-) <-> cis-aconitate(3-) + H2O in the cytosol. aconitase (half-reaction A, Citrate hydro-lyase), encoded by DOCAPOMN_04554 or DOCAPOMN_02887.
- 2 Fe-enterobactin + NADPH(4-) -> 2 enterobactin + 2 iron(2+) + hydron + NADP(3-) in the cytosol. Fe-enterobactin reduction via nadph, encoded by DOCAPOMN_00747.
- 2 Fe(III)dicitrate + NADPH(4-) -> 4 citrate(3-) + 2 iron(2+) + hydron + NADP(3-) in the cytosol. Ferric-dicitrate reductase via nadph, encoded by DOCAPOMN_00747.